One subsystem of Pseudomonas_E_sp__S3_bc03__testmultiplegenomes_RAST_fbamodel_SEED_model (TheMEMOLab/SalmonMicrobialGenomeAtlas_SMGA), a genome-scale metabolic model of an organism or community that the file does not name: 9 reactions and 11 genes.
The model file names no subsystems; reactions are grouped by the subsystem or pathway that their identifiers have in BiGG, VMH, KEGG or MetaCyc, so a group may be only a fragment of its pathway.

1. D-Fructose 1-phosphate D-glyceraldehyde-3-phosphate-lyase, EC 4.1.2.13
   D-fructose-1-phosphate <-> Glycerone-phosphate + D-Glyceraldehyde  (cytosol_0)
   Genes: Pseudomonas_E_sp._S3_bc03__testmultiplegenomes.RAST.CDS.3241

2. ATP:D-fructose-1-phosphate 6-phosphotransferase, EC 2.7.1.56
   ATP + D-fructose-1-phosphate -> ADP + H+ + D-fructose-1,6-bisphosphate  (cytosol_0)
   Genes: Pseudomonas_E_sp._S3_bc03__testmultiplegenomes.RAST.CDS.1878

3. D-sorbitol-6-phosphate:NAD 2-oxidoreductase, EC 1.1.1.140
   NAD + Sorbitol 6-phosphate <-> NADH + H+ + D-fructose-6-phosphate  (cytosol_0)
   Genes: Pseudomonas_E_sp._S3_bc03__testmultiplegenomes.RAST.CDS.90

4. D-Mannitol:NAD+ 2-oxidoreductase, EC 1.1.1.11, 1.1.1.124, 1.1.1.138
   NAD + D-Mannitol <-> NADH + H+ + D-Fructose  (cytosol_0)
   Genes: Pseudomonas_E_sp._S3_bc03__testmultiplegenomes.RAST.CDS.5748

5. D-Mannose 6-phosphate 1,6-phosphomutase, EC 5.4.2.8
   D-mannose-6-phosphate <-> D-Mannose1-phosphate  (cytosol_0)
   Genes: Pseudomonas_E_sp._S3_bc03__testmultiplegenomes.RAST.CDS.2964 or Pseudomonas_E_sp._S3_bc03__testmultiplegenomes.RAST.CDS.4916

6. GTP:alpha-D-mannose-1-phosphate guanylyltransferase, EC 2.7.7.13
   GTP + D-Mannose1-phosphate -> PPi + GDP-mannose  (cytosol_0)
   Genes: Pseudomonas_E_sp._S3_bc03__testmultiplegenomes.RAST.CDS.1719 or Pseudomonas_E_sp._S3_bc03__testmultiplegenomes.RAST.CDS.2816

7. GDP mannose 4 6 hydro lyase GDP 4 dehydro 6 deoxy D mannose forming, EC 4.2.1.47
   GDP-mannose -> H2O + GDP-4-dehydro-D-rhamnose  (cytosol_0)
   Genes: Pseudomonas_E_sp._S3_bc03__testmultiplegenomes.RAST.CDS.2818 or Pseudomonas_E_sp._S3_bc03__testmultiplegenomes.RAST.CDS.2817

8. GDP-D-mannose:NAD+ 6-oxidoreductase, EC 1.1.1.132
   H2O + 2 NAD + GDP-mannose <-> 2 NADH + 3 H+ + GDP-D-mannuronate  (cytosol_0)
   Genes: Pseudomonas_E_sp._S3_bc03__testmultiplegenomes.RAST.CDS.1708

9. GDP:D-mannose-1-phosphate guanylyltransferase, EC 2.7.7.22
   GDP + D-Mannose1-phosphate -> Phosphate + GDP-mannose  (cytosol_0)
   Genes: Pseudomonas_E_sp._S3_bc03__testmultiplegenomes.RAST.CDS.2816 or Pseudomonas_E_sp._S3_bc03__testmultiplegenomes.RAST.CDS.1719

Subsystem: Fructose and mannose metabolism